One subsystem of KBase model GCF_000175215.2, a genome-scale metabolic model of Asticcacaulis excentricus CB 48: 8 reactions and 10 genes.
The model file names no subsystems; reactions are grouped by the subsystem or pathway that their identifiers have in BiGG, VMH, KEGG or MetaCyc, so a group may be only a fragment of its pathway.

1. phosphate:oxaloacetate carboxy-lyase (adding phosphate;phosphoenolpyruvate-forming), EC 4.1.1.31
   Phosphate + Oxaloacetate + H+ <=> H2O + CO2 + Phosphoenolpyruvate  (cytosol)
   Genes: ASTEX_RS09705
   KEGG R00345

2. ATP:pyruvate,phosphate phosphotransferase, EC 2.7.9.1
   ATP + Phosphate + Pyruvate <=> PPi + AMP + Phosphoenolpyruvate + 2 H+  (cytosol)
   Genes: ASTEX_RS15475
   KEGG R00206

3. (S)-lactaldehyde:NAD+ oxidoreductase, EC 1.2.1.-, 1.2.1.21, 1.2.1.22
   H2O + NAD + L-Lactaldehyde <=> NADH + 2 H+ + L-Lactate  (cytosol)
   Genes: ASTEX_RS10170 and ASTEX_RS10405
   KEGG R01446

4. (S)-Lactate:ferricytochrome-c 2-oxidoreductase, EC 1.1.2.3
   2 Cytochrome c3+ + L-Lactate <=> Pyruvate + 2 H+ + 2 Cytochrome c2+  (cytosol)
   Genes: ASTEX_RS06435 and ASTEX_RS16755
   KEGG R00196

5. (R)-S-Lactoylglutathione hydrolase, EC 3.1.2.6
   H2O + (R)-S-Lactoylglutathione => GSH + H+ + D-Lactate  (cytosol)
   Genes: ASTEX_RS04170
   KEGG R01736

6. (R)-S-Lactoylglutathione methylglyoxal-lyase (isomerizing), EC 4.4.1.5
   (R)-S-Lactoylglutathione <=> GSH + 2-Oxopropanal  (cytosol)
   Genes: ASTEX_RS02260
   KEGG R02530

7. acetyl-CoA:glyoxylate C-acetyltransferase (thioester-hydrolysing, carboxymethyl-forming), EC 2.3.3.9, 4.1.3.2
   H2O + Acetyl-CoA + Glyoxalate => CoA + H+ + L-Malate  (cytosol)
   Genes: ASTEX_RS09565
   KEGG R00472

8. (S)-Malate:NADP+ oxidoreductase(oxaloacetate-decarboxylating), EC 1.1.1.40
   NADP + L-Malate => NADPH + CO2 + Pyruvate  (cytosol)
   Genes: ASTEX_RS00165
   KEGG R00216

Genes: ASTEX_RS09705, ASTEX_RS06435, ASTEX_RS16755, ASTEX_RS10170, ASTEX_RS10405, ASTEX_RS15475, ASTEX_RS00165, ASTEX_RS04170, ASTEX_RS09565, ASTEX_RS02260

Subsystem: Pyruvate metabolism